One subsystem of 109328.8 (emmamglass/ProbioticsAndWomensHealth), a genome-scale metabolic model of Leptotrichia trevisanii: 3 reactions and 1 gene.
The model file names no subsystems; reactions are grouped by the subsystem or pathway that their identifiers have in BiGG, VMH, KEGG or MetaCyc, so a group may be only a fragment of its pathway.
Gene identifiers with a prefix, such as shg:Sph21_0824, appear to be sequence matches in KEGG and can belong to other species.

reaction | equation | compartment | EC | gene rule | PMID
Acyl-Coa Oxidase | Myristoyl-CoA + O2 -> H2O2 + (2E)-Tetradecenoyl-CoA | cytosol | 1.3.3.6 | shg:Sph21_0824 | -
Acyl-Coa Oxidase | Palmitoyl-CoA + O2 -> (2E)-Hexadecenoyl-CoA + H2O2 | cytosol | 1.3.3.6 | shg:Sph21_0824 | -
Acyl-Coa Oxidase | Hexanoyl-CoA + O2 -> (2E)-Hexenoyl-CoA + H2O2 | cytosol | 1.3.3.6 | shg:Sph21_0824 | -

Subsystem: fatty acid beta-oxidation II (peroxisome)